Glycine, serine and threonine metabolism in Staphylococcus saprophyticus
Subsystem of Staphylococcus_saprophyticus (RamanLab/Metabolic-Modelling-of-the-ISS-Microbiome), a genome-scale metabolic model of Staphylococcus saprophyticus. It holds 26 reactions and 30 genes.
The model file names no subsystems; reactions are grouped by the subsystem or pathway that their identifiers have in BiGG, VMH, KEGG or MetaCyc, so a group may be only a fragment of its pathway.

1. ATP:L-aspartate 4-phosphotransferase (rxn00337_c0), EC 2.7.2.4
   ATP + L-Aspartate <-> ADP + 4-Phospho-L-aspartate  (cytosol)
   Genes: NCTC7666_01459 and NCTC7666_01539

2. L-Aspartate-4-semialdehyde:NADP+ oxidoreductase (phosphorylating) (rxn01643_c0), EC 1.2.1.11
   NADPH + H+ + 4-Phospho-L-aspartate -> NADP + Phosphate + L-Aspartate4-semialdehyde  (cytosol)
   Genes: NCTC7666_01458

3. L-Homoserine:NAD+ oxidoreductase (rxn01301_c0), EC 1.1.1.3
   NAD + L-Homoserine <-> NADH + H+ + L-Aspartate4-semialdehyde  (cytosol)
   Genes: NCTC7666_01538

4. L-Homoserine:NADP+ oxidoreductase (rxn01302_c0), EC 1.1.1.3
   NADP + L-Homoserine <-> NADPH + H+ + L-Aspartate4-semialdehyde  (cytosol)
   Genes: NCTC7666_01538

5. ATP:(R)-glycerate 3-phosphotransferase (rxn01102_c0), EC 2.7.1.31
   ATP + Glycerate <-> ADP + H+ + 3-Phosphoglycerate  (cytosol)
   Genes: NCTC7666_02039 and NCTC7666_00196

6. 3-Phospho-D-glycerate:NAD+ 2-oxidoreductase (rxn01101_c0), EC 1.1.1.95
   NAD + 3-Phosphoglycerate <-> NADH + H+ + 3-Phosphonooxypyruvate  (cytosol)
   Genes: NCTC7666_01490 and NCTC7666_01136

7. 3-Phosphoserine:2-oxoglutarate aminotransferase (rxn02914_c0), EC 2.6.1.52
   2-Oxoglutarate + phosphoserine <-> L-Glutamate + 3-Phosphonooxypyruvate  (cytosol)
   Genes: NCTC7666_01137

8. glycine:oxygen oxidoreductase (deaminating) (rxn00269_c0), EC 1.4.3.19, 1.4.3.2, 1.4.3.3
   H2O + O2 + Glycine -> NH3 + H2O2 + Glyoxalate  (cytosol)
   Genes: NCTC7666_00085

9. D-Glycerate:NADP+ 2-oxidoreductase (rxn01013_c0), EC 1.1.1.81, 1.1.1.79
   NADP + Glycerate <-> NADPH + H+ + Hydroxypyruvate  (cytosol)
   Genes: NCTC7666_01912 and NCTC7666_00643

10. D-Glycerate:NAD+ 2-oxidoreductase (rxn01011_c0), EC 1.1.1.81, 1.1.1.26, 1.1.1.29
   NAD + Glycerate <-> NADH + H+ + Hydroxypyruvate  (cytosol)
   Genes: NCTC7666_01912 and NCTC7666_00643

11. ATP:L-homoserine O-phosphotransferase (rxn01300_c0), EC 2.7.1.39
   ATP + L-Homoserine <-> ADP + H+ + O-Phospho-L-homoserine  (cytosol)
   Genes: NCTC7666_01536

12. O-phospho-L-homoserine phosphate-lyase (adding water;L-threonine-forming) (rxn01069_c0), EC 4.2.3.1, 4.2.99.2
   H2O + O-Phospho-L-homoserine -> Phosphate + L-Threonine  (cytosol)
   Genes: NCTC7666_01537

13. L-threonine ammonia-lyase (2-oxobutanoate-forming) (rxn00737_c0), EC 4.3.1.19
   L-Threonine -> NH3 + 2-Oxobutyrate  (cytosol)
   Genes: NCTC7666_00879

14. L-Threonine:NAD+ oxidoreductase (rxn01068_c0), EC 1.1.1.103
   NAD + L-Threonine <-> NADH + H+ + L-2-Amino-acetoacetate  (cytosol)
   Genes: NCTC7666_02234

15. Acetyl-CoA:glycine C-acetyltransferase (rxn00274_c0), EC 2.3.1.29
   Acetyl-CoA + Glycine <-> CoA + L-2-Amino-acetoacetate  (cytosol)
   Genes: NCTC7666_02274

16. O-phospho-L-serine phosphohydrolase (rxn00420_c0), EC 3.1.3.3
   H2O + phosphoserine -> Phosphate + L-Serine  (cytosol)
   Genes: NCTC7666_01135

17. L-serine ammonia-lyase (rxn00165_c0), EC 4.3.1.19, 4.3.1.17
   L-Serine -> NH3 + Pyruvate  (cytosol)
   Genes: NCTC7666_01642 and NCTC7666_01641

18. 5,10-Methylenetetrahydrofolate:glycine hydroxymethyltransferase (rxn00692_c0), EC 2.1.2.1
   H2O + Glycine + 5-10-Methylenetetrahydrofolate <-> L-Serine + Tetrahydrofolate  (cytosol)
   Genes: NCTC7666_00827

19. L-serine hydro-lyase [adding 1-C-(indol-3-yl)glycerol 3-phosphate; L-tryptophan and glyceraldehyde-3-phosphate-forming] (rxn01964_c0), EC 4.2.1.20
   L-Serine + Indoleglycerol phosphate -> H2O + L-Tryptophan + Glyceraldehyde3-phosphate  (cytosol)
   Genes: NCTC7666_01477 and NCTC7666_01478

20. S-aminomethyldihydrolipoylprotein:(6S)-tetrahydrofolate aminomethyltransferase (ammonia-forming) (rxn06600_c0), EC 2.1.2.10
   Tetrahydrofolate + S-Aminomethyldihydrolipoylprotein -> NH3 + 5-10-Methylenetetrahydrofolate + Dihydrolipolprotein  (cytosol)
   Genes: NCTC7666_01937 and NCTC7666_01321

21. dihydrolipoylprotein:NAD+ oxidoreductase (rxn06493_c0), EC 1.8.1.4
   NAD + Dihydrolipolprotein <-> NADH + H+ + Lipoylprotein  (cytosol)
   Genes: NCTC7666_01937 or (NCTC7666_01322 and NCTC7666_01323 and NCTC7666_01937)

22. glycine:lipoylprotein oxidoreductase (decarboxylating and acceptor-aminomethylating) (rxn06377_c0), EC 1.4.4.2
   Glycine + H+ + Lipoylprotein -> CO2 + S-Aminomethyldihydrolipoylprotein  (cytosol)
   Genes: NCTC7666_01323 or NCTC7666_01322

23. L-cystathionine cysteine-lyase (deaminating; 2-oxobutanoate-forming) (rxn00742_c0), EC 4.4.1.1
   H2O + Cystathionine -> NH3 + L-Cysteine + 2-Oxobutyrate  (cytosol)
   Genes: NCTC7666_00273

24. choline dehydrogenase (rxn10770_c0), EC 1.1.1.1
   NAD + Choline <-> NADH + H+ + Betaine aldehyde  (cytosol)
   Genes: NCTC7666_00216

25. p-cumic alcohol:NAD+ oxidoreductase (rxn01867_c0), EC 1.2.1.8
   H2O + NAD + Betaine aldehyde -> NADH + 2 H+ + BET  (cytosol)
   Genes: NCTC7666_00215

26. p-Cumic alcohol:NADP+ oxidoreductase (rxn01868_c0), EC 1.2.1.8
   H2O + NADP + Betaine aldehyde -> NADPH + 2 H+ + BET  (cytosol)
   Genes: NCTC7666_00215

Genes: NCTC7666_00215, NCTC7666_01642, NCTC7666_01641, NCTC7666_01937, NCTC7666_01322, NCTC7666_01323, NCTC7666_01459, NCTC7666_01539, NCTC7666_02039, NCTC7666_00196, NCTC7666_00827, NCTC7666_00085, NCTC7666_01538, NCTC7666_01458, NCTC7666_00879, NCTC7666_01912, NCTC7666_00643, NCTC7666_01536, NCTC7666_01135, NCTC7666_01537, NCTC7666_01490, NCTC7666_01136, NCTC7666_01321, NCTC7666_02234, NCTC7666_00273, NCTC7666_00216, NCTC7666_01477, NCTC7666_01478, NCTC7666_02274, NCTC7666_01137